One subsystem of EMBL GEMs Actinomyces polynesiensis MS2, a genome-scale metabolic model of Actinomyces polynesiensis MS2: 8 reactions and 9 genes.
The model file names no subsystems; reactions are grouped by the subsystem or pathway that their identifiers have in BiGG, VMH, KEGG or MetaCyc, so a group may be only a fragment of its pathway.

reaction | equation | compartment | EC | gene rule | PMID
Oxoglutarate dehydrogenase (dihydrolipoamide S-succinyltransferase) | CoA + S Succinyldihydrolipoamide → Succinyl-CoA + Dihydrolipoamide | cytosol | 2.3.1.61 | - | -
Succinyl-CoA synthetase (ADP-forming) | ATP + CoA + Succinate ⇌ ADP + Phosphate + Succinyl-CoA | cytosol | 6.2.1.5 | WP_043534330.1 and WP_043534331.1 | -
Fumarase | Fumarate + H2O ⇌ L-Malate | cytosol | 4.2.1.2 | WP_043536296.1 or WP_043536297.1 | -
Malate dehydrogenase | L-Malate + NAD+ ⇌ H+ + NADH + Oxaloacetate | cytosol | 1.1.1.37 | WP_043534238.1 or WP_043535944.1 | -
Citrate synthase | Acetyl-CoA + H2O + Oxaloacetate → Citrate + CoA + H+ | cytosol | 2.3.3.3 | WP_082031617.1 | -
ATP-Citrate lyase | ATP + Citrate + CoA → Acetyl-CoA + ADP + Oxaloacetate + Phosphate | cytosol | 4.1.3.6 | - | -
Aconitase | Citrate ⇌ Isocitrate | cytosol | 4.2.1.3 | WP_082031503.1 | -
Isocitrate dehydrogenase (NADP) | Isocitrate + NADP+ ⇌ 2-Oxoglutarate + CO2 + NADPH | cytosol | 1.1.1.42 | WP_043535932.1 | -

Subsystem: Citric Acid Cycle